One subsystem of Thermotoga_maritima_MSB8_SEED_model (yw595/SEED), a genome-scale metabolic model of Thermotoga maritima MSB8: 5 reactions and 4 genes.

1. ATP:L-glutamate 5-phosphotransferase, EC 2.7.2.11
   ATP + L-Glutamate + H+ ⇌ ADP + L-Glutamyl 5-phosphate  (cytosol)
   Genes: peg.290

2. L-Glutamate-5-semialdehyde:NADP+ 5-oxidoreductase (phosphorylationg), EC 1.2.1.41
   NADPH + L-Glutamyl 5-phosphate → NADP + Phosphate + L-Glutamate5-semialdehyde  (cytosol)
   Genes: peg.289

3. L-Proline:NAD+ 5-oxidoreductase, EC 1.5.1.2
   NAD + L-Proline ⇌ NADH + H+ + 1-Pyrroline-5-carboxylate  (cytosol)
   Genes: peg.572

4. L-Proline:NADP+ 5-oxidoreductase, EC 1.5.1.2
   NADP + L-Proline ⇌ NADPH + H+ + 1-Pyrroline-5-carboxylate  (cytosol)
   Genes: peg.572

5. L-Glutamate:NADP+ oxidoreductase (deaminating), EC 1.4.1.4
   H2O + NADP + L-Glutamate ⇌ NADPH + NH3 + 2-Oxoglutarate + H+  (cytosol)
   Genes: peg.1005

Subsystem: Proline Synthesis